Inositol phosphate metabolism in an organism or community that the file does not name
Subsystem of SRR9222281.asm1 (Gibbons-Lab/2021_microbiome_course_data), a genome-scale metabolic model of an organism or community that the file does not name. It holds 3 reactions and 3 genes.
The model file names no subsystems; reactions are grouped by the subsystem or pathway that their identifiers have in BiGG, VMH, KEGG or MetaCyc, so a group may be only a fragment of its pathway.

- D-Glucose 6-phosphate -> 1D-myo-Inositol 1-phosphate in the cytosol. Myo Inositol 1 phosphate synthase (EC 5.5.1.4), encoded by k141_2025_115. MetaNetX MNXR101571.
- D-Glucose 6-phosphate <-> 1D-myo-Inositol 3-phosphate in the cytosol. 1D-myo-inositol-3-phosphate lyase (isomerizing) (EC 5.5.1.4), no gene assigned. Rhea 10716, 10717; KEGG R07324; MetaNetX MNXR101575.
- H2O + 1D-myo-Inositol 3-phosphate -> Myo-Inositol + Phosphate in the cytosol. 1D-myo-Inositol 3-phosphate phosphohydrolase (EC 3.1.3.25), encoded by k141_259_12 or k141_9_86. Rhea 30739, 30740; KEGG R01187; MetaNetX MNXR101574.